Halomonas_RAST (EnuhBlaise/Halomonas-elongata-Genome-Scale-Model): Glycolysis
Organism: an organism or community that the file does not name
3 reactions and 3 genes.
The model file names no subsystems; reactions are grouped by the subsystem or pathway that their identifiers have in BiGG, VMH, KEGG or MetaCyc, so a group may be only a fragment of its pathway.

reaction | equation | compartment | EC | gene rule | PMID
2DHGLCK: Dehydrogluconokinase | ATP + 2 H+ + 2-Dehydro-D-gluconate -> ADP + 6-Phospho-2-dehydro-D-gluconate | cytosol | 2.7.1.13 | fig_6666666_879901_peg_865 | -
PGLCNDH: Phosphogluconate 2 dehydrogenase | NADPH + 6-Phospho-2-dehydro-D-gluconate <-> 6-Phospho-D-gluconate + 2 H+ + NADP+ | cytosol | 1.1.1.43 | fig_6666666_879901_peg_864 | -
GADktpp | FAD [cytosol] + D-Gluconate [periplasm] <-> FADH2 [cytosol] + 2-Dehydro-D-gluconate [periplasm] | several | 1.1.99.3 | fig_6666666_879901_peg_1112 | -